Lactococcus lactis subsp. lactis Il1403 (jmcamza/biotech-strains-gems): Cell wall
Organism: Lactococcus lactis
8 reactions and 4 genes.
The model file names no subsystems; reactions are grouped by the subsystem or pathway that their identifiers have in BiGG, VMH, KEGG or MetaCyc, so a group may be only a fragment of its pathway.

reaction | equation | compartment | EC | gene rule | PMID
Lipoteichoic acid synthesis  n24   linked  glucose substituted | 2400 UDPglucose + 2400 CDPglycerol + Diglucosyl 1 2 diacylglycerol -> 2400 CMP + 4800 H+ + 2400 UDP + Lipoteichoic acid n24 linked glucose substituted | cytosol | - | - | -
Lipoteichoic acid synthesis  n24   linked  N acetylglucosamine substituted | 2400 UDP-N-acetyl-D-glucosamine + 2400 CDPglycerol + Diglucosyl 1 2 diacylglycerol -> 2400 CMP + 4800 H+ + 2400 UDP + Lipoteichoic acid n24 linked N acetyl D glucosamine | cytosol | - | - | -
Lipoteichoic acid synthesis  n24   unliked  D alanine substituted | 2400 D-Alanine + 2400 ATP + 2400 H2O + 2400 CDPglycerol + Diglucosyl 1 2 diacylglycerol -> 2400 AMP + 2400 CMP + 4800 H+ + 2400 Diphosphate + Lipoteichoic acid n24 linked D alanine substituted | cytosol | - | NP_267414.1 and NP_267415.1 and NP_267416.1 and NP_267417.1 | -
Lipoteichoic acid synthesis  n24   linked  unsubstituted | 2400 CDPglycerol + Diglucosyl 1 2 diacylglycerol -> 2400 CMP + 2400 H+ + Lipoteichoic acid n24 linked unsubstituted | cytosol | - | - | -
Peptidoglycan subunit synthesis | Undecaprenyl-diphospho-N-acetylmuramoyl-(N-acetylglucosamine)-L-ala-D-glu-meso-2,6-diaminopimeloyl-D-ala-D-ala -> H+ + Undecaprenyl diphosphate + Peptidoglycan subunit of Bacillus subtilis | cytosol | - | - | -
Glycerol teichoic acid  n45   unlinked  unsubstituted | UDP-N-acetyl-D-glucosamine + UDP-N-acetyl-D-mannosamine + 45 CDPglycerol -> 45 CMP + 46 H+ + UDP + UMP + Glycerol teichoic acid n45 unlinked unsubstituted | cytosol | - | - | -
Glycerol teichoic acid  n45   unlinked  D ala substituted | 45 D-Alanine + 45 ATP + 45 H2O + UDP-N-acetyl-D-glucosamine + UDP-N-acetyl-D-mannosamine + 45 CDPglycerol -> 45 AMP + 45 CMP + 91 H+ + 45 Diphosphate + UDP + UMP + Glycerol teichoic acid n45 unlinked D ala substituted | cytosol | - | - | -
Glycerol teichoic acid  n45   unlinked  glucose substituted | H2O + UDP-N-acetyl-D-glucosamine + UDP-N-acetyl-D-mannosamine + 45 UDPglucose + 45 CDPglycerol -> 45 CMP + 91 H+ + 46 UDP + UMP + Glycerol teichoic acid n45 unlinked glucose substituted | cytosol | - | - | -

Genes: NP_267414.1, NP_267415.1, NP_267416.1, NP_267417.1